(aminomethyl)phosphonate degradation in Escherichia coli O157:H7 str. Sakai
Subsystem of Escherichia_coli_O157:H7_str._Sakai_Metacyc (JunGeng/Microbiota-D3), a genome-scale metabolic model of Escherichia coli O157:H7 str. Sakai. It holds 8 reactions and 12 genes.

- diphosphate + H2O -> H+ + 2 phosphate in the system. inorganic pyrophosphatase;inorganic diphosphatase;diphosphate phosphatase (EC 3.6.1.1), encoded by phoA [NP_308460.2] or ppa [NP_313231.1].
- acetyl-CoA + (aminomethyl)phosphonate -> coenzyme A + (acetamidomethyl)phosphonate in the system. aminomethylphosphonate N-acetyltransferase, encoded by phnO [NP_313103.1].
- ATP + (acetamidomethyl)phosphonate -> adenine + alpha-D-ribose 1-(acetamidomethylphosphonate) 5-triphosphate in the system. alpha-D-ribose-1-(2-N-acetamidomethylphosphonate)-5-triphosphate synthase (EC 2.7.8.37), encoded by phnL [NP_313106.1] or phnI [NP_313109.1] or phnH [NP_313110.1] or phnG [NP_313111.1]. PMID 22089136.
- adenine + 5-phospho-alpha-D-ribose 1-diphosphate -> AMP + diphosphate in the system. adenine phosphoribosyltransferase (EC 2.4.2.7), encoded by apt [NP_308549.1].
- alpha-D-ribose 1-(acetamidomethylphosphonate) 5-triphosphate + H2O -> alpha-D-ribose-1-(2-N-acetamidomethylphosphonate) 5-phosphate + diphosphate + H+ in the system. alpha-D-ribose-1-(2-N-acetamidomethylphosphonate)-5-triphosphate diphosphatase (EC 3.6.1.63), encoded by phnM [NP_313105.1]. PMID 22089136.
- alpha-D-ribose-1-(2-N-acetamidomethylphosphonate) 5-phosphate + A(H2) + S-Adenosyl-L-methionine -> an oxidized electron carrier + 5'-deoxyadenosine + N-methylacetamide + 5-phospho-alpha-D-ribose 1,2-cyclic phosphate + L-methionine + H+ in the system. carbon-phosphorous lyase (EC 4.7.1.1), encoded by phnJ [NP_313108.1]. PMID 22089136.
- 5-phospho-alpha-D-ribose 1,2-cyclic phosphate + H2O -> H+ + alpha-D-ribose 1,5-bisphosphate in the system. 5-phospho-alpha-D-ribosyl 1,2-cyclic phosphate phosphodiesterase;phosphoribosyl 1,2-cyclic phosphate phosphodiesterase (EC 3.1.4.55), encoded by phnP [NP_313102.1]. PMID 19366688, 21341651, 21830807.
- ATP + alpha-D-ribose 1,5-bisphosphate -> ADP + 5-phospho-alpha-D-ribose 1-diphosphate in the system. ribose 1,5-bisphosphate phosphokinase (EC 2.7.4.23), encoded by phnN [NP_313104.1].

Genes: phoA, ppa, phnO, phnP, phnN, apt, phnJ, phnM, phnL, phnI, phnH, phnG